AGORA2 Bacillus cereus BDRD ST196: Glutathione metabolism
Organism: Bacillus cereus BDRD ST196
8 reactions and 14 genes.

- L-cysteinylglycine + H2O => L-cysteine + Glycine in the cytosol. Alanyl Aminopeptidase (Cys-Gly) (EC 3.4.11.1, 3.4.11.2, 3.4.11.23, 3.4.13.-, 3.4.13.18), encoded by (BCERE0014_RS24455 or WP_002030829.1 or BCERE0014_RS00450 or BCERE0014_RS07095) or BCERE0014_RS22680 or (BCERE0014_RS19245 or BCERE0014_RS17785) or BCERE0014_RS11350 or BCERE0014_RS27665. Rhea 28786; KEGG R00899; MetaNetX MNXR95828.
- ATP + L-cysteine + L-glutamate => ADP + gamma-L-Glutamyl-L-cysteine + H+ + phosphate in the cytosol. Gamma-Glutamylcysteine Synthetase (EC 6.3.2.2), no gene assigned. Rhea 13288; KEGG R00894; MetaNetX MNXR100074.
- ATP + gamma-L-Glutamyl-L-cysteine + Glycine => ADP + Reduced glutathione + H+ + phosphate in the cytosol. Glutathione Synthetase (EC 6.3.2.3), no gene assigned. Rhea 13560; KEGG R00497; MetaNetX MNXR100450.
- 15(S)-HPETE(1-) + 2 Reduced glutathione <=> Oxidized glutathione + H2O + (15S)-15-Hydroxy-5,8,11-cis-13-trans-eicosatetraenoate in the cytosol. Glutathione: 15-HPETE oxidoreductase, encoded by WP_000219426.1.
- 2 Reduced glutathione + Hydrogen peroxide => Oxidized glutathione + 2 H2O in the cytosol. Glutathione Peroxidase (EC 1.11.1.9), encoded by WP_000219426.1 or WP_000219426.1. MetaNetX MNXR2828.
- 5-oxoprolinate + ATP + 2 H2O => ADP + L-glutamate + H+ + phosphate in the cytosol. 5-Oxoproline Amidohydrolase (ATP-Hydrolysing) (Ir) (EC 3.5.2.9), encoded by BCERE0014_RS24410 or WP_002034863.1. MetaNetX MNXR33124.
- L-cysteinylglycine + L-glutamate => Reduced glutathione + H2O in the cytosol. Gamma-glutamyltransferase (EC 2.3.2.2), no gene assigned. MetaNetX MNXR31648.
- N1,N8-Bis(glutathionyl)spermidine + Hydroperoxide <=> H2O + ROH + Trypanothione disulfide in the cytosol. trypanothione:hydroperoxide oxidoreductase, encoded by WP_000924420.1 or WP_002029647.1.

Genes: BCERE0014_RS24455, WP_002030829.1, BCERE0014_RS00450, BCERE0014_RS07095, BCERE0014_RS22680, BCERE0014_RS19245, BCERE0014_RS17785, BCERE0014_RS11350, BCERE0014_RS27665, WP_000219426.1, BCERE0014_RS24410, WP_002034863.1, WP_000924420.1, WP_002029647.1